A KEGG organism pathway
Organism: Aureimonas sp. OT7 (Prokaryotes > Bacteria > Alphaproteobacteria > Aureimonas)
The steps and any description are KEGG's general ones. This genome's genes are matched to them by orthology.

Interactions and regulation (reference wiring, genes placed by orthology):
* Orthophosphate is linked to IGS74_17120 [phoR] (relation type not given).
* IGS74_17120 [phoR] activates phoB by phosphorylation.
* Potassium cation is linked to IGS74_06225 [envZ] (relation type not given).
* IGS74_06225 [envZ] activates IGS74_06230 [ompR] by phosphorylation.
* L-Noradrenaline/L-Adrenaline activates IGS74_00535 [qseC].
* IGS74_00535 [qseC] activates IGS74_00530 [qseB] by phosphorylation.
* Potassium cation activates IGS74_11330 [kdpD].
* IGS74_11330 [kdpD] activates IGS74_11335 [kdpE] by phosphorylation.
* IGS74_11335 [kdpE] induces expression of kdpA, kdpB and kdpC.
* IGS74_07130 [tctE] activates IGS74_07135 [tctD] by phosphorylation.
* IGS74_07135 [tctD] induces expression of IGS74_02965 [tctA] group (IGS74_02965 [tctA], IGS74_04085 [tctA], IGS74_05280 [tctA], IGS74_07115 [tctA], IGS74_07270 [tctA], IGS74_10215 [tctA], IGS74_14135 [tctA], IGS74_17560 [tctA]), IGS74_02970 [tctB] group (IGS74_02970 [tctB], IGS74_04080 [tctB], IGS74_05270 [tctB], IGS74_07120 [tctB], IGS74_07275 [tctB], IGS74_10220 [tctB], IGS74_17555 [tctB]) and IGS74_02975 [tctC] group (IGS74_02975 [tctC], IGS74_04040 [tctC], IGS74_04075 [tctC], IGS74_05265 [tctC], IGS74_07125 [tctC], IGS74_07280 [tctC], IGS74_12530 [tctC], IGS74_16285 [tctC], IGS74_17550 [tctC]).
* L-Noradrenaline/L-Adrenaline is linked to IGS74_00535 [qseC] (relation type not given).
* IGS74_05300 [chvG] activates IGS74_05305 [chvI] by phosphorylation.

Genes:
* IGS74_17120: two-component sensor histidine kinase [K07636; EC 2.7.13.3]
* phoB (IGS74_17090): phosphate regulon transcriptional regulator PhoB [K07657]
* IGS74_17115: substrate-binding domain-containing protein [K02040]
* IGS74_06225: HAMP domain-containing protein [K07638; EC 2.7.13.3]
* IGS74_06230: response regulator transcription factor [K07659]
* IGS74_15705: Do family serine endopeptidase [K04771; EC 3.4.21.107]
* IGS74_16895: Do family serine endopeptidase [K04771; EC 3.4.21.107]
* IGS74_00535: two-component sensor histidine kinase [K07645; EC 2.7.13.3]
* IGS74_00530: response regulator transcription factor [K07666]
* IGS74_11330: sensor histidine kinase KdpD [K07646; EC 2.7.13.3]
* IGS74_11335: response regulator [K07667]
* kdpA (IGS74_11315): potassium-transporting ATPase subunit KdpA [K01546]
* kdpB (IGS74_11320): potassium-transporting ATPase subunit KdpB [K01547; EC 7.2.2.6]
* kdpC (IGS74_11325): potassium-transporting ATPase subunit KdpC [K01548]
* IGS74_07130: extracellular solute-binding protein [K07649; EC 2.7.13.3]
* IGS74_07135: response regulator transcription factor [K07774]
* IGS74_02965: tripartite tricarboxylate transporter permease [K07793]
* IGS74_04085: tripartite tricarboxylate transporter permease [K07793]
* IGS74_05280: tripartite tricarboxylate transporter permease [K07793]
* IGS74_07115: tripartite tricarboxylate transporter permease [K07793]
* IGS74_07270: tripartite tricarboxylate transporter permease [K07793]
* IGS74_10215: tripartite tricarboxylate transporter permease [K07793]
* IGS74_14135: tripartite tricarboxylate transporter permease [K07793]
* IGS74_17560: tripartite tricarboxylate transporter permease [K07793]
* IGS74_02970: tripartite tricarboxylate transporter TctB family protein [K07794]
* IGS74_04080: tripartite tricarboxylate transporter TctB family protein [K07794]
* IGS74_05270: hypothetical protein [K07794]
* IGS74_07120: tripartite tricarboxylate transporter TctB family protein [K07794]
* IGS74_07275: tripartite tricarboxylate transporter TctB family protein [K07794]
* IGS74_10220: tripartite tricarboxylate transporter TctB family protein [K07794]
* IGS74_17555: tripartite tricarboxylate transporter TctB family protein [K07794]
* IGS74_02975: tripartite tricarboxylate transporter substrate binding protein [K07795]
* IGS74_04040: tripartite tricarboxylate transporter substrate binding protein [K07795]
* IGS74_04075: tripartite tricarboxylate transporter substrate binding protein [K07795]
* IGS74_05265: tripartite tricarboxylate transporter substrate binding protein [K07795]
* IGS74_07125: tripartite tricarboxylate transporter substrate binding protein [K07795]
* IGS74_07280: tripartite tricarboxylate transporter substrate binding protein [K07795]
* IGS74_12530: tripartite tricarboxylate transporter substrate binding protein BugD [K07795]
* IGS74_16285: tripartite tricarboxylate transporter substrate binding protein BugD [K07795]
* IGS74_17550: tripartite tricarboxylate transporter substrate binding protein BugD [K07795]
* IGS74_14590: COX15/CtaA family protein [K02259; EC 1.17.99.9]
* dnaA (IGS74_00005): chromosomal replication initiator protein DnaA [K02313]
* mprF (IGS74_07960): bifunctional lysylphosphatidylglycerol flippase/synthetase MprF [K14205; EC 2.3.2.3]
* IGS74_05300: sensor histidine kinase [K14980; EC 2.7.13.3]
* IGS74_05305: response regulator transcription factor [K14981]
* IGS74_05610: FepA family TonB-dependent siderophore receptor [K19611]
* IGS74_00375: CoA ester lyase [K01644; EC 4.1.3.34]
* IGS74_02305: CoA ester lyase [K01644; EC 4.1.3.34]
* IGS74_16320: CoA ester lyase [K01644; EC 4.1.3.34]
* IGS74_05770: triphosphoribosyl-dephospho-CoA synthase [K05966; EC 2.4.2.52]
* IGS74_05720: HAMP domain-containing protein [K07675; EC 2.7.13.3]
* IGS74_17235: HAMP domain-containing protein [K07675; EC 2.7.13.3]
* IGS74_05715: response regulator transcription factor [K07689]
* IGS74_10410: beta-lactamase [K01467; EC 3.5.2.6]

Compounds on the reference map, across all species:
Oxygen; Orthophosphate; L-Glutamate; D-Glucose; Manganese; Oxaloacetate; Zinc cation; Succinate; L-Aspartate; L-Glutamine; Copper; Nitrite; D-Glucose 6-phosphate; Fumarate; (S)-Malate; Citrate; Acetoacetate; CO; Potassium cation; Nitrate; Hydrogen; Nickel; Magnesium cation; Ubiquinone; Nitric oxide; L-Noradrenaline; Nitrogen; L-Adrenaline; Menaquinone; L-Fucose; Trimethylamine N-oxide; Bacitracin; Tetrathionate; (3R)-3-Hydroxydodecanoyl-[acyl-carrier protein]; 2-Demethylmenaquinone; Fe-enterobactin; Vancomycin; Lead; Polymyxin B; N-(3-(S)-Hydroxybutyryl)homoserine lactone; 3-Hydroxy-palmitic acid methyl ester; Ramoplanin A2; Colistin sulfate; Fe3+; AI-2; 3',5'-Cyclic diGMP; CAI-1; 12-Methyltetradecanoic acid; cis-11-Methyl-2-dodecenoic acid; AIP-1; CSP; AIP-2; AIP-3; AIP-4; AgrD1 peptide

The pathway described above: Two-component system - Aureimonas sp. OT7
KEGG pathway aala02020
Class: Environmental Information Processing > Signal transduction

Two-component signal transduction systems enable bacteria to sense, respond, and adapt to changes in their environment or in their intracellular state. Each two-component system consists of a sensor protein-histidine kinase (HK) and a response regulator (RR). In the prototypical two-component pathway, the sensor HK phosphorylates its own conserved His residue in response to a signal(s) in the environment. Subsequently, the phosphoryl group of HK is transferred onto a specific Asp residue on the RR. The activated RR can then effect changes in cellular physiology, often by regulating gene expression. Two-component pathways thus often enable cells to sense and respond to stimuli by inducing changes in transcription.

Related pathways:
* Oxidative phosphorylation; Peptidoglycan biosynthesis; Nitrogen metabolism; Bacterial chemotaxis; Flagellar assembly; Bacterial secretion system
